Fatty acid biosynthesis in Methylophaga sp. (strain JAM7)
Subsystem of Path2Models BMID000000142709, a genome-scale metabolic model of Methylophaga sp. (strain JAM7). It holds 44 reactions and 14 genes.
The model assigns no subsystems; reactions are grouped by the KEGG pathway of their KEGG reaction, so a group may be only a fragment of its pathway. Arrows are two-way because the pipeline did not curate directions.

1. R07765 (MNXR1839_i), EC 1.3.1.93
   H(+) + NADH(2-) + (2E)-Octadecenoyl-[acp] <-> Octadecanoyl-[acyl-carrier protein] + NAD(+)  (intracellular)
   Genes: Q7C_2516

2. Acyl-[acyl-carrier-protein],hydrogen-donor:oxygen oxidoreductase (MNXR59480_i), EC 1.14.19.2
   Oleoyl-[acyl-carrier protein] + 2 H2O + an oxidized electron acceptor <-> Octadecanoyl-[acyl-carrier protein] + AH2 + dioxygen  (intracellular)
   Genes: Q7C_338

3. Hexadecanoyl-[acyl-carrier protein]:malonyl-CoA C-acyltransferase(decarboxylating, oxoacyl- and enoyl-reducing) (MNXR1835_i), EC 1.3.1.9, 2.3.1.86
   H(+) + NADH(2-) + trans-Hexadec-2-enoyl-[acp] <-> NAD(+) + palmitoyl-[acyl-carrier protein]  (intracellular)
   Genes: Q7C_2516

4. R07762 (MNXR36453_i), EC 2.3.1.179, 2.3.1.199, 2.3.1.41
   CO(2) + 3-Oxostearoyl-[acp] + holo-[acyl-carrier protein] <-> carboxyacetyl-[acyl-carrier protein] + palmitoyl-[acyl-carrier protein]  (intracellular)
   Genes: Q7C_2684 or Q7C_699

5. Hexadecanoyl-[acyl-carrier protein:malonyl-CoA C-acyltransferase(decarboxylating, oxoacyl- and enoyl-reducing and thioester-hydrolysing) (MNXR1836_i), EC 1.3.1.10, 2.3.1.85
   H(+) + trans-Hexadec-2-enoyl-[acp] + NADPH <-> NADP(+) + palmitoyl-[acyl-carrier protein]  (intracellular)
   Genes: Q7C_2516

6. R07763 (MNXR192_i), EC 1.1.1.100
   H(+) + 3-Oxostearoyl-[acp] + NADPH <-> 3-Hydroxyoctadecanoyl-[acp] + NADP(+)  (intracellular)
   Genes: Q7C_2682

7. R07764 (MNXR148_i), EC 4.2.1.134
   H2O + (2E)-Octadecenoyl-[acp] <-> 3-Hydroxyoctadecanoyl-[acp]  (intracellular)
   Genes: Q7C_712

8. (3R)-3-Hydroxypalmitoyl-[acyl-carrier-protein]:NADP+ oxidoreductase (MNXR190_i), EC 1.1.1.100, 2.3.1.85, 2.3.1.86
   H(+) + 3-oxopalmitoyl-[acyl-carrier protein] + NADPH <-> (3R)-3-Hydroxypalmitoyl-[acyl-carrier protein] + NADP(+)  (intracellular)
   Genes: Q7C_2682

9. (3R)-3-Hydroxypalmitoyl-[acyl-carrier-protein] hydro-lyase (MNXR146_i), EC 2.3.1.85, 2.3.1.86, 4.2.1.59, 4.2.1.61
   H2O + trans-Hexadec-2-enoyl-[acp] <-> (3R)-3-Hydroxypalmitoyl-[acyl-carrier protein]  (intracellular)
   Genes: Q7C_700 or Q7C_712

10. (3R)-3-Hydroxytetradecanoyl-[acyl-carrier-protein]:NADP+ oxidoreductase (MNXR188_i), EC 1.1.1.100, 2.3.1.85, 2.3.1.86
   H(+) + 3-Oxotetradecanoyl-[acp] + NADPH <-> (3R)-3-Hydroxytetradecanoyl-[acyl-carrier protein] + NADP(+)  (intracellular)
   Genes: Q7C_2682

11. (3R)-3-Hydroxypalmitoyl-[acyl-carrier-protein] hydro-lyase (MNXR144_i), EC 2.3.1.85, 2.3.1.86, 4.2.1.59, 4.2.1.61
   H2O + trans-Tetradec-2-enoyl-[acp] <-> (3R)-3-Hydroxytetradecanoyl-[acyl-carrier protein]  (intracellular)
   Genes: Q7C_700 or Q7C_712

12. (3R)-3-Hydroxydodecanoyl-[acyl-carrier-protein]:NADP+ oxidoreductase (MNXR186_i), EC 1.1.1.100, 2.3.1.85, 2.3.1.86
   H(+) + 3-Oxododecanoyl-[acp] + NADPH <-> (R)-3-Hydroxydodecanoyl-[acp] + NADP(+)  (intracellular)
   Genes: Q7C_2682

13. (3R)-3-Hydroxybutanoyl-[acyl-carrier-protein] hydro-lyase (MNXR142_i), EC 2.3.1.85, 2.3.1.86, 4.2.1.58, 4.2.1.59, 4.2.1.60, 4.2.1.61
   H2O + trans-Dodec-2-enoyl-[acp] <-> (R)-3-Hydroxydodecanoyl-[acp]  (intracellular)
   Genes: Q7C_700 or Q7C_712

14. (3R)-3-Hydroxydecanoyl-[acyl-carrier-protein]:NADP+ oxidoreductase (MNXR185_i), EC 1.1.1.100, 2.3.1.85, 2.3.1.86
   H(+) + 3-Oxodecanoyl-[acp] + NADPH <-> (3R)-3-Hydroxydecanoyl-[acyl-carrier protein] + NADP(+)  (intracellular)
   Genes: Q7C_2682

15. (3R)-3-Hydroxybutanoyl-[acyl-carrier-protein] hydro-lyase (MNXR141_i), EC 2.3.1.85, 2.3.1.86, 4.2.1.58, 4.2.1.59, 4.2.1.60, 4.2.1.61
   H2O + trans-Dec-2-enoyl-[acp] <-> (3R)-3-Hydroxydecanoyl-[acyl-carrier protein]  (intracellular)
   Genes: Q7C_700 or Q7C_712

16. (3R)-3-Hydroxyoctanoyl-[acyl-carrier-protein]:NADP+ oxidoreductase (MNXR196_i), EC 1.1.1.100, 2.3.1.85, 2.3.1.86
   H(+) + 3-Oxooctanoyl-[acp] + NADPH <-> (3R)-3-Hydroxyoctanoyl-[acyl-carrier protein] + NADP(+)  (intracellular)
   Genes: Q7C_2682

17. (3R)-3-Hydroxybutanoyl-[acyl-carrier-protein] hydro-lyase (MNXR152_i), EC 2.3.1.85, 2.3.1.86, 4.2.1.58, 4.2.1.59, 4.2.1.61
   H2O + trans-Oct-2-enoyl-[acp] <-> (3R)-3-Hydroxyoctanoyl-[acyl-carrier protein]  (intracellular)
   Genes: Q7C_700 or Q7C_712

18. (3R)-3-Hydroxyhexanoyl-[acyl-carrier-protein]:NADP+ oxidoreductase (MNXR195_i), EC 1.1.1.100, 2.3.1.85, 2.3.1.86
   H(+) + 3-Oxohexanoyl-[acp] + NADPH <-> (R)-3-Hydroxyhexanoyl-[acp] + NADP(+)  (intracellular)
   Genes: Q7C_2682

19. (3R)-3-Hydroxybutanoyl-[acyl-carrier-protein] hydro-lyase (MNXR151_i), EC 2.3.1.85, 2.3.1.86, 4.2.1.58, 4.2.1.59
   H2O + trans-Hex-2-enoyl-[acp] <-> (R)-3-Hydroxyhexanoyl-[acp]  (intracellular)
   Genes: Q7C_700 or Q7C_712

20. (3R)-3-Hydroxybutanoyl-[acyl-carrier protein]:NADP+ oxidoreductase (MNXR15709_i), EC 1.1.1.100, 2.3.1.85, 2.3.1.86
   H(+) + acetoacetyl-[acyl-carrier protein] + NADPH <-> NADP(+) + (3R)-3-Hydroxybutanoyl-[acyl-carrier protein]  (intracellular)
   Genes: Q7C_2682

21. (3R)-3-Hydroxybutanoyl-[acyl-carrier-protein] hydro-lyase (MNXR7646_i), EC 4.2.1.58, 4.2.1.59
   H2O + But-2-enoyl-[acyl-carrier protein] <-> (3R)-3-Hydroxybutanoyl-[acyl-carrier protein]  (intracellular)
   Genes: Q7C_700 or Q7C_712

22. Tetradecanoyl-[acyl-carrier protein]:malonyl-CoA C-acyltransferase(decarboxylating, oxoacyl- and enoyl-reducing and thioester-hydrolysing) (MNXR1832_i), EC 1.3.1.10, 2.3.1.85
   H(+) + trans-Tetradec-2-enoyl-[acp] + NADPH <-> NADP(+) + myristoyl-[acyl-carrier protein]  (intracellular)
   Genes: Q7C_2516

23. Tetradecanoyl-[acyl-carrier protein]:malonyl-[acyl-carrier-protein] C-acyltransferase (decarboxylating) (MNXR36129_i), EC 2.3.1.179, 2.3.1.180, 2.3.1.41, 2.3.1.85, 2.3.1.86
   CO(2) + 3-oxopalmitoyl-[acyl-carrier protein] + holo-[acyl-carrier protein] <-> carboxyacetyl-[acyl-carrier protein] + myristoyl-[acyl-carrier protein]  (intracellular)
   Genes: Q7C_2684 or Q7C_699

24. Acyl-[acyl-carrier-protein]:malonyl-[acyl-carrier-protein] C-acyltransferase (decarboxylating) (MNXR36022_i), EC 2.3.1.179, 2.3.1.180, 2.3.1.41, 2.3.1.85, 2.3.1.86
   acetyl-[acyl-carrier protein] + carboxyacetyl-[acyl-carrier protein] <-> acetoacetyl-[acyl-carrier protein] + CO(2) + holo-[acyl-carrier protein]  (intracellular)
   Genes: Q7C_2680 or Q7C_699 or Q7C_2684

25. acetyl-CoA:[acyl-carrier-protein] S-acetyltransferase (MNXR35617_i), EC 2.3.1.179, 2.3.1.180, 2.3.1.38, 2.3.1.41, 2.3.1.85, 2.3.1.86
   CoA + acetyl-[acyl-carrier protein] <-> acetyl-CoA(4-) + holo-[acyl-carrier protein]  (intracellular)
   Genes: Q7C_2680

26. dodecanoyl-[acyl-carrier-protein]:malonyl-[acyl-carrier-protein] C-acyltransferase (decarboxylating) (MNXR54913_i), EC 2.3.1.179, 2.3.1.180, 2.3.1.41, 2.3.1.85, 2.3.1.86
   CO(2) + 3-Oxotetradecanoyl-[acp] + holo-[acyl-carrier protein] <-> carboxyacetyl-[acyl-carrier protein] + a dodecanoyl-[acp]  (intracellular)
   Genes: Q7C_2684 or Q7C_699

27. Dodecanoyl-[acyl-carrier protein]:malonyl-CoA C-acyltransferase(decarboxylating, oxoacyl- and enoyl-reducing) (MNXR55308_i), EC 1.3.1.9, 2.3.1.86
   H(+) + NADH(2-) + trans-Dodec-2-enoyl-[acp] <-> a dodecanoyl-[acp] + NAD(+)  (intracellular)
   Genes: Q7C_2516

28. Dodecanoyl-[acyl-carrier protein]: malonyl-CoA C-acyltransferase(decarboxylating, oxoacyl- and enoyl-reducing and thioester-hydrolysing) (MNXR55309_i), EC 1.3.1.10, 2.3.1.85
   H(+) + trans-Dodec-2-enoyl-[acp] + NADPH <-> NADP(+) + a dodecanoyl-[acp]  (intracellular)
   Genes: Q7C_2516

29. Decanoyl-[acyl-carrier protein]:malonyl-CoA C-acyltransferase(decarboxylating, oxoacyl- and enoyl-reducing and thioester-hydrolysing) (MNXR1826_i), EC 1.3.1.10, 2.3.1.85
   H(+) + trans-Dec-2-enoyl-[acp] + NADPH <-> decanoyl-[acyl-carrier protein] + NADP(+)  (intracellular)
   Genes: Q7C_2516

30. Decanoyl-[acyl-carrier protein]:malonyl-[acyl-carrier-protein] C-acyltransferase (decarboxylating) (MNXR36128_i), EC 2.3.1.179, 2.3.1.180, 2.3.1.41, 2.3.1.85, 2.3.1.86
   CO(2) + 3-Oxododecanoyl-[acp] + holo-[acyl-carrier protein] <-> decanoyl-[acyl-carrier protein] + carboxyacetyl-[acyl-carrier protein]  (intracellular)
   Genes: Q7C_2684 or Q7C_699

31. Decanoyl-[acyl-carrier protein]:malonyl-CoA C-acyltransferase(decarboxylating, oxoacyl- and enoyl-reducing) (MNXR1825_i), EC 1.3.1.9, 2.3.1.86
   H(+) + NADH(2-) + trans-Dec-2-enoyl-[acp] <-> decanoyl-[acyl-carrier protein] + NAD(+)  (intracellular)
   Genes: Q7C_2516

32. Tetradecanoyl-[acyl-carrier protein]:malonyl-CoA C-acyltransferase(decarboxylating, oxoacyl- and enoyl-reducing) (MNXR1831_i), EC 1.3.1.9, 2.3.1.86
   H(+) + NADH(2-) + trans-Tetradec-2-enoyl-[acp] <-> myristoyl-[acyl-carrier protein] + NAD(+)  (intracellular)
   Genes: Q7C_2516

33. Octanoyl-[acyl-carrier protein]:malonyl-CoA C-acyltransferase(decarboxylating, oxoacyl- and enoyl-reducing) (MNXR1847_i), EC 1.3.1.9, 2.3.1.86
   H(+) + NADH(2-) + trans-Oct-2-enoyl-[acp] <-> NAD(+) + octanoyl-[acyl-carrier protein]  (intracellular)
   Genes: Q7C_2516

34. Hexanoyl-[acyl-carrier protein]:malonyl-CoA C-acyltransferase(decarboxylating, oxoacyl- and enoyl-reducing) (MNXR1845_i), EC 1.3.1.9, 2.3.1.86
   H(+) + NADH(2-) + trans-Hex-2-enoyl-[acp] <-> Hexanoyl-[acp] + NAD(+)  (intracellular)
   Genes: Q7C_2516

35. hexanoyl-[acyl-carrier protein]:malonyl-[acyl-carrier-protein] C-acyltransferase (decarboxylating) (MNXR36126_i), EC 2.3.1.179, 2.3.1.180, 2.3.1.41, 2.3.1.85, 2.3.1.86
   CO(2) + 3-Oxooctanoyl-[acp] + holo-[acyl-carrier protein] <-> carboxyacetyl-[acyl-carrier protein] + Hexanoyl-[acp]  (intracellular)
   Genes: Q7C_2684 or Q7C_699

36. Hexanoyl-[acyl-carrier protein]:oxoacyl- and enoyl-reducing and thioester-hydrolysing) (MNXR1846_i), EC 1.3.1.10, 2.3.1.85
   H(+) + trans-Hex-2-enoyl-[acp] + NADPH <-> Hexanoyl-[acp] + NADP(+)  (intracellular)
   Genes: Q7C_2516

37. Octanoyl-[acyl-carrier protein]:malonyl-CoA C-acyltransferase(decarboxylating, oxoacyl- and enoyl-reducing and thioester-hydrolysing) (MNXR1848_i), EC 1.3.1.10, 2.3.1.85
   H(+) + trans-Oct-2-enoyl-[acp] + NADPH <-> NADP(+) + octanoyl-[acyl-carrier protein]  (intracellular)
   Genes: Q7C_2516

38. Butyryl-[acyl-carrier protein]:malonyl-CoA C-acyltransferase(decarboxylating, oxoacyl- and enoyl-reducing and thioester-hydrolysing) (MNXR1844_i), EC 1.3.1.10
   H(+) + But-2-enoyl-[acyl-carrier protein] + NADPH <-> Butyryl-[acp] + NADP(+)  (intracellular)
   Genes: Q7C_2516

39. butyryl-[acyl-carrier protein]:malonyl-[acyl-carrier-protein] C-acyltransferase (decarboxylating) (MNXR36125_i), EC 2.3.1.179, 2.3.1.180, 2.3.1.41, 2.3.1.85, 2.3.1.86
   CO(2) + 3-Oxohexanoyl-[acp] + holo-[acyl-carrier protein] <-> carboxyacetyl-[acyl-carrier protein] + Butyryl-[acp]  (intracellular)
   Genes: Q7C_2684 or Q7C_699

40. Butyryl-[acyl-carrier protein]:malonyl-CoA C-acyltransferase(decarboxylating, oxoacyl- and enoyl-reducing) (MNXR1843_i), EC 1.3.1.9, 2.3.1.86
   H(+) + NADH(2-) + But-2-enoyl-[acyl-carrier protein] <-> Butyryl-[acp] + NAD(+)  (intracellular)
   Genes: Q7C_2516

41. Octanoyl-[acyl-carrier protein]:malonyl-[acyl-carrier-protein] C-acyltransferase (decarboxylating) (MNXR36127_i), EC 2.3.1.179, 2.3.1.180, 2.3.1.41, 2.3.1.85, 2.3.1.86
   CO(2) + 3-Oxodecanoyl-[acp] + holo-[acyl-carrier protein] <-> carboxyacetyl-[acyl-carrier protein] + octanoyl-[acyl-carrier protein]  (intracellular)
   Genes: Q7C_2684 or Q7C_699

42. Malonyl-CoA:[acyl-carrier-protein] S-malonyltransferase (MNXR35619_i), EC 2.3.1.0, 2.3.1.39, 2.3.1.85, 2.3.1.86
   CoA + carboxyacetyl-[acyl-carrier protein] <-> malonyl-CoA(5-) + holo-[acyl-carrier protein]  (intracellular)
   Genes: Q7C_2681

43. Acetyl-CoA:carbon-dioxide ligase (ADP-forming) (MNXR358_i), EC 6.4.1.2
   H(+) + malonyl-CoA(5-) + ADP + phosphate <-> acetyl-CoA(4-) + ATP + bicarbonate  (intracellular)
   Genes: Q7C_1821 or Q7C_1822 or Q7C_2528 or Q7C_293

44. Palmitate:CoA ligase (AMP-forming) (MNXR2003_i), EC 6.2.1.12, 6.2.1.3
   diphosphate(3-) + AMP + palmitoyl-CoA <-> palmitate + CoA + ATP  (intracellular)
   Genes: Q7C_2531

Genes: Q7C_2516, Q7C_712, Q7C_2684, Q7C_699, Q7C_2682, Q7C_2680, Q7C_700, Q7C_2681, Q7C_2531, Q7C_1821, Q7C_1822, Q7C_2528, Q7C_293, Q7C_338